One subsystem of 1382926.3 (emmamglass/PATHGENN), a genome-scale metabolic model of Helicobacter pylori oki828: 6 reactions and 6 genes.
The model file names no subsystems; reactions are grouped by the subsystem or pathway that their identifiers have in BiGG, VMH, KEGG or MetaCyc, so a group may be only a fragment of its pathway.
Identifiers like hpye:HPOKI154_03425 are KEGG genes, often of other species, which seem to stand in for this genome's matching genes.

reaction | equation | compartment | EC | gene rule | PMID
Phenylalanine Transaminase | Phenylpyruvate + L-Glutamate <-> L-Phenylalanine + 2-Oxoglutarate | cytosol | 2.6.1.1, 2.6.1.5, 2.6.1.57 | hpye:HPOKI154_03425 | -
2-phenylacetamide amidohydrolase | 2-Phenylacetamide + H2O + H+ <-> PACT + NH3 | cytosol | 3.5.1.4 | hpys:HPSA20_0327 or vei:Veis_0353 | -
Phenylacetate-Coa Ligase | ATP + CoA + PACT -> Phenylacetyl-CoA + PPi + AMP + 2 H+ | cytosol | 6.2.1.30 | dwd:DSCW_47150 | -
2-hydroxy-6-ketononotrienedioate hydrolase | 2-Hydroxy-6-ketononatrienedioate + H2O -> H+ + Fumarate + Oxopent-4-enoate | cytosol | 3.7.1.-, 3.7.1.14 | crx:CRECT_1183 | -
2-oxopent-4-enoate hydratase | Oxopent-4-enoate + H2O <-> 4-Hydroxy-2-oxovalerate | cytosol | 4.2.1.80 | ebw:BWG_0239 | -
2-Hydroxy-6-Oxonona-2,4-Diene-1,9-Dioate Succinylhydrolase | 2-Hydroxy-6-oxonona-2,4-diene-1,9-dioate + H2O -> Succinate + H+ + Oxopent-4-enoate | cytosol | 3.7.1.-, 3.7.1.14 | crx:CRECT_1183 | -

Subsystem: Phenylalanine metabolism